One subsystem of SRR9222101.asm1 (Gibbons-Lab/2021_microbiome_course_data), a genome-scale metabolic model of an organism or community that the file does not name: 17 reactions and 12 genes.
The model file names no subsystems; reactions are grouped by the subsystem or pathway that their identifiers have in BiGG, VMH, KEGG or MetaCyc, so a group may be only a fragment of its pathway.

1. N-acetylglucosamine kinase, EC 2.7.1.59
   N-Acetyl-D-glucosamine + ATP → N-Acetyl-D-glucosamine 6-phosphate + ADP + H+  (cytosol)

2. D-alanine-D-alanine dipeptidase, EC 3.4.13.22
   D-Alanyl-D-alanine + H2O → 2 D-Alanine  (cytosol)
   Genes: k141_32_112 or k141_77_189

3. L-alanyl-gamma-L-glutamate peptidase, EC 3.4.13.18
   L-alanine-L-glutamate + H2O → L-Alanine + L-Glutamate  (cytosol)
   Genes: k141_32_114

4. Murein D,D-endopeptidase (murein5px4p) (periplasm)
   H2O + Two disacharide linked murein units, pentapeptide crosslinked tetrapeptide (A2pm->D-ala) (middle of chain) → Two linked disacharide pentapeptide and tetrapeptide murein units (uncrosslinked, middle of chain)  (periplasm)
   Genes: k141_32_12 or k141_33_26 or k141_77_189

5. Murein D,D-endopeptidase (murein4px4px4p) (periplasm)
   H2O + Three disacharide linked murein units (tetrapeptide crosslinked tetrapeptide (A2pm->D-ala) & tetrapeptide corsslinked tetrapeptide (A2pm->D-ala)) (middle of chain) → Three disacharide linked murein units (tetrapeptide crosslinked tetrapeptide (A2pm->D-ala), one uncrosslinked tetrapaptide) (middle of chain)  (periplasm)
   Genes: k141_32_12 or k141_33_26 or k141_77_189

6. Murein lytic transglycosylase (murein4px4p4p) (periplasm)
   Three disacharide linked murein units (tetrapeptide crosslinked tetrapeptide (A2pm->D-ala), one uncrosslinked tetrapaptide) (middle of chain) → N-Acetyl-D-glucosamine(anhydrous)N-Acetylmuramyl-tetrapeptide + Two disacharide linked murein units, tetrapeptide corsslinked tetrapeptide (A2pm->D-ala) (middle of chain)  (periplasm)

7. N-Acetyl-D-glucosamine(anhydrous)N-Acetylmuramyl-tetrapeptide amidase (periplasm)
   N-Acetyl-D-glucosamine(anhydrous)N-Acetylmuramyl-tetrapeptide + H2O → L-alanine-D-glutamate-meso-2,6-diaminoheptanedioate-D-alanine + N-Acetyl-D-glucosamine(anhydrous)N-Acetylmuramic acid  (periplasm)
   Genes: k141_40_2 or k141_62_17

8. Tetrapeptide (LalaDgluMdapDala) transport via ABC system (periplasm)
   L-alanine-D-glutamate-meso-2,6-diaminoheptanedioate-D-alanine [periplasm] + ATP [cytosol] + H2O [cytosol] → L-alanine-D-glutamate-meso-2,6-diaminoheptanedioate-D-alanine [cytosol] + ADP [cytosol] + H+ [cytosol] + Phosphate [cytosol]
   Genes: (k141_41_28 and k141_41_29) or (k141_41_28 and k141_41_29 and k141_41_30) or (k141_41_28 and k141_41_29 and k141_41_30 and k141_41_31)

9. UDP-N-acetylmuramate:L-alanyl-gamma-D-glutamyl-meso-diaminopimelate-D-alanine ligase
   L-alanine-D-glutamate-meso-2,6-diaminoheptanedioate-D-alanine + ATP + UDP-N-acetylmuramate → ADP + H+ + Phosphate + UDP-N-acetylmuramoyl-L-alanyl-D-gamma-glutamyl-meso-2,6-diaminopimelate-D-alanine  (cytosol)
   Genes: k141_77_47

10. UDP-N-acetylmuramoyl-L-alanyl-D-gamma-glutamyl-meso-2,6-diaminopimelate-D-alanine L,D-carboxypeptidase
   H2O + UDP-N-acetylmuramoyl-L-alanyl-D-gamma-glutamyl-meso-2,6-diaminopimelate-D-alanine → D-Alanine + UDP-N-acetylmuramoyl-L-alanyl-D-gamma-glutamyl-meso-2,6-diaminopimelate  (cytosol)

11. Murein D,D-endopeptidase (murein4px4p) (periplasm)
   H2O + Two disacharide linked murein units, tetrapeptide corsslinked tetrapeptide (A2pm->D-ala) (middle of chain) → Two linked disacharide tetrapeptide murein units (uncrosslinked, middle of chain)  (periplasm)
   Genes: k141_32_12 or k141_33_26 or k141_77_189

12. Murein lytic transglycosylase (murein4p4p) (periplasm)
   Two linked disacharide tetrapeptide murein units (uncrosslinked, middle of chain) → 2 N-Acetyl-D-glucosamine(anhydrous)N-Acetylmuramyl-tetrapeptide  (periplasm)

13. Murein L,D-endopeptidase (murein5px3p) (periplasm)
   H2O + Two disacharide linked murein units, pentapeptide corsslinked tripeptide (A2pm->A2pm) (middle of chain) → Two linked disacharide pentapeptide and tripeptide murein units (uncrosslinked, middle of chain)  (periplasm)

14. Murein lytic transglycosylase (murein4p3p) (periplasm)
   Two linked disacharide tetrapeptide and tripeptide murein units (uncrosslinked, middle of chain) → N-Acetyl-D-glucosamine(anhydrous)N-Acetylmuramyl-tripeptide + N-Acetyl-D-glucosamine(anhydrous)N-Acetylmuramyl-tetrapeptide  (periplasm)

15. N-Acetyl-D-glucosamine(anhydrous)N-Acetylmuramyl-tripeptide amidase (periplasm)
   N-Acetyl-D-glucosamine(anhydrous)N-Acetylmuramyl-tripeptide + H2O → L-alanine-D-glutamate-meso-2,6-diaminoheptanedioate + N-Acetyl-D-glucosamine(anhydrous)N-Acetylmuramic acid  (periplasm)
   Genes: k141_40_2 or k141_62_17

16. Tripeptide (LalaDgluMdap) transport via ABC system (periplasm)
   L-alanine-D-glutamate-meso-2,6-diaminoheptanedioate [periplasm] + ATP [cytosol] + H2O [cytosol] → L-alanine-D-glutamate-meso-2,6-diaminoheptanedioate [cytosol] + ADP [cytosol] + H+ [cytosol] + Phosphate [cytosol]
   Genes: (k141_41_28 and k141_41_29) or (k141_41_28 and k141_41_29 and k141_41_30) or (k141_41_28 and k141_41_29 and k141_41_30 and k141_41_31)

17. UDP-N-acetylmuramate:L-alanyl-gamma-D-glutamyl-meso-diaminopimelate ligase
   L-alanine-D-glutamate-meso-2,6-diaminoheptanedioate + ATP + UDP-N-acetylmuramate → ADP + H+ + Phosphate + UDP-N-acetylmuramoyl-L-alanyl-D-gamma-glutamyl-meso-2,6-diaminopimelate  (cytosol)
   Genes: k141_77_47

Subsystem: Murein Recycling